A KEGG organism pathway
Organism: Salmonella enterica subsp. enterica serovar Schwarzengrund (Prokaryotes > Bacteria > Enterobacteria > Salmonella)
Projected from a reference pathway through KEGG orthologs, so not all of it need apply to this organism.

Reaction sequence 1:
1. Acetyl-CoA + Oxaloacetate <=> Citrate. Citrate + CoA <=> Acetyl-CoA + H2O + Oxaloacetate (R00351, EC 2.3.3.1). Catalysed by citrate synthase: gltA (SeSA_A0887).
2. Citrate <=> Isocitrate. Citrate <=> cis-Aconitate + H2O (R01325, EC 4.2.1.3). Catalysed by aconitate hydratase: acnA (SeSA_A1841); aconitate hydratase 2 / 2-methylisocitrate dehydratase: acnB (SeSA_A0178). Then: Isocitrate <=> cis-Aconitate + H2O (R01900, EC 4.2.1.3). Catalysed by aconitate hydratase: acnA; aconitate hydratase 2 / 2-methylisocitrate dehydratase: acnB. Alternatively: Citrate <=> Isocitrate (R01324, EC 4.2.1.3). Catalysed by aconitate hydratase: acnA; aconitate hydratase 2 / 2-methylisocitrate dehydratase: acnB.
3. Isocitrate => 2-Oxoglutarate. Isocitrate + NADP+ <=> Oxalosuccinate + NADPH + H+ (R01899, EC 1.1.1.42). Catalysed by isocitrate dehydrogenase: icd (SeSA_A1317). Then: Oxalosuccinate <=> 2-Oxoglutarate + CO2 (R00268, EC 1.1.1.42). Catalysed by isocitrate dehydrogenase: icd. Alternatively: Isocitrate + NADP+ <=> 2-Oxoglutarate + CO2 + NADPH + H+ (R00267, EC 1.1.1.42). Catalysed by isocitrate dehydrogenase: icd.
4. 2-Oxoglutarate + Enzyme N6-(lipoyl)lysine => [Dihydrolipoyllysine-residue succinyltransferase] S-succinyldihydrolipoyllysine. 2-Oxoglutarate + Thiamin diphosphate <=> 3-Carboxy-1-hydroxypropyl-ThPP + CO2 (R00621, EC 1.2.4.2). Catalysed by 2-oxoglutarate dehydrogenase E1 component: sucA (SeSA_A0892). Then: 3-Carboxy-1-hydroxypropyl-ThPP + Enzyme N6-(lipoyl)lysine <=> [Dihydrolipoyllysine-residue succinyltransferase] S-succinyldihydrolipoyllysine + Thiamin diphosphate (R03316, EC 1.2.4.2). Catalysed by 2-oxoglutarate dehydrogenase E1 component: sucA. Alternatively: 2-Oxoglutarate + Enzyme N6-(lipoyl)lysine <=> [Dihydrolipoyllysine-residue succinyltransferase] S-succinyldihydrolipoyllysine + CO2 (R01700, EC 1.2.4.2). Catalysed by 2-oxoglutarate dehydrogenase E1 component: sucA.
5. [Dihydrolipoyllysine-residue succinyltransferase] S-succinyldihydrolipoyllysine <=> Succinyl-CoA + Enzyme N6-(dihydrolipoyl)lysine. Succinyl-CoA + Enzyme N6-(dihydrolipoyl)lysine <=> CoA + [Dihydrolipoyllysine-residue succinyltransferase] S-succinyldihydrolipoyllysine (R02570, EC 2.3.1.61). Catalysed by 2-oxoglutarate dehydrogenase E2 component (dihydrolipoamide succinyltransferase): sucB (SeSA_A0893).
6. Enzyme N6-(dihydrolipoyl)lysine <=> Enzyme N6-(lipoyl)lysine. Enzyme N6-(dihydrolipoyl)lysine + NAD+ <=> Enzyme N6-(lipoyl)lysine + NADH + H+ (R07618, EC 1.8.1.4). Catalysed by dihydrolipoyl dehydrogenase: lpdA (SeSA_A0173).
7. Succinyl-CoA <=> Succinate. ATP + Succinate + CoA <=> ADP + Orthophosphate + Succinyl-CoA (R00405, EC 6.2.1.5). Catalysed by succinyl-CoA synthetase alpha subunit: SeSA_A0895; succinyl-CoA synthetase beta subunit: sucC (SeSA_A0894).
8. Succinate <=> Fumarate. Quinone + Succinate <=> Hydroquinone + Fumarate (R02164, EC 1.3.5.1). Catalysed by succinate dehydrogenase flavoprotein subunit: sdhA (SeSA_A0890); succinate dehydrogenase iron-sulfur subunit: sdhB (SeSA_A0891); succinate dehydrogenase cytochrome b subunit: sdhC (SeSA_A0888); succinate dehydrogenase membrane anchor subunit: sdhD (SeSA_A0889); succinate dehydrogenase flavoprotein subunit: frdA (SeSA_A4613); succinate dehydrogenase iron-sulfur subunit: frdB (SeSA_A4612); succinate dehydrogenase subunit C: frdC (SeSA_A4611); succinate dehydrogenase subunit D: SeSA_A4610.
9. Fumarate <=> (S)-Malate. (S)-Malate <=> Fumarate + H2O (R01082, EC 4.2.1.2). Catalysed by fumarate hydratase D: SeSA_A1485; fumarate hydratase, class I: SeSA_A1567, SeSA_A4555; fumarate hydratase, class II: fumC (SeSA_A1568); fumarate hydratase E: SeSA_A3250.
10. (S)-Malate <=> Oxaloacetate. (S)-Malate + NAD+ <=> Oxaloacetate + NADH + H+ (R00342, EC 1.1.1.37). Catalysed by malate dehydrogenase: mdh (SeSA_A3551).

Reaction sequence 2:
1. Pyruvate + Thiamin diphosphate => 2-(alpha-Hydroxyethyl)thiamine diphosphate. Pyruvate + Thiamin diphosphate <=> 2-(alpha-Hydroxyethyl)thiamine diphosphate + CO2 (R00014, EC 1.2.4.1). Catalysed by pyruvate dehydrogenase E1 component: aceE (SeSA_A0171).
2. 2-(alpha-Hydroxyethyl)thiamine diphosphate + Enzyme N6-(lipoyl)lysine <=> [Dihydrolipoyllysine-residue acetyltransferase] S-acetyldihydrolipoyllysine + Thiamin diphosphate (R03270, EC 1.2.4.1). Catalysed by pyruvate dehydrogenase E1 component: aceE.
3. [Dihydrolipoyllysine-residue acetyltransferase] S-acetyldihydrolipoyllysine <=> Acetyl-CoA + Enzyme N6-(dihydrolipoyl)lysine. Acetyl-CoA + Enzyme N6-(dihydrolipoyl)lysine <=> CoA + [Dihydrolipoyllysine-residue acetyltransferase] S-acetyldihydrolipoyllysine (R02569, EC 2.3.1.12). Catalysed by pyruvate dehydrogenase E2 component (dihydrolipoyllysine-residue acetyltransferase): aceF (SeSA_A0172).
Alternative to steps 1-3: Pyruvate => Acetyl-CoA. Pyruvate + CoA + NAD+ <=> Acetyl-CoA + CO2 + NADH + H+ (R00209, EC 1.2.1.104). Catalysed by pyruvate dehydrogenase E1 component: aceE; dihydrolipoyl dehydrogenase: lpdA; pyruvate dehydrogenase E2 component (dihydrolipoyllysine-residue acetyltransferase): aceF. Alternatively: 2 Reduced ferredoxin + Acetyl-CoA + CO2 + 2 H+ <=> 2 Oxidized ferredoxin + Pyruvate + CoA (R01196, EC 1.2.7.1). Catalysed by pyruvate-ferredoxin/flavodoxin oxidoreductase: nifJ (SeSA_A1770). Alternatively: Pyruvate + CoA + Oxidized flavodoxin <=> Acetyl-CoA + CO2 + Reduced flavodoxin (R10866, EC 1.2.8.1). Catalysed by pyruvate-ferredoxin/flavodoxin oxidoreductase: nifJ.
4. Enzyme N6-(dihydrolipoyl)lysine <=> Enzyme N6-(lipoyl)lysine. Reaction R07618 (lpdA), as in step 6 of reaction sequence 1.

Further reactions:
Oxaloacetate => Phosphoenolpyruvate. ATP + Oxaloacetate <=> ADP + Phosphoenolpyruvate + CO2 (R00341, EC 4.1.1.49). Catalysed by phosphoenolpyruvate carboxykinase (ATP): pckA (SeSA_A3698).

Compounds on the reference map, across all species:
Pyruvate; Acetyl-CoA; 2-Oxoglutarate; Oxaloacetate; Succinate; Thiamin diphosphate; Phosphoenolpyruvate; Succinyl-CoA; Fumarate; (S)-Malate; Citrate; Isocitrate; cis-Aconitate; 2-(alpha-Hydroxyethyl)thiamine diphosphate; Oxalosuccinate; 3-Carboxy-1-hydroxypropyl-ThPP; Enzyme N6-(lipoyl)lysine; Enzyme N6-(dihydrolipoyl)lysine; [Dihydrolipoyllysine-residue succinyltransferase] S-succinyldihydrolipoyllysine; [Dihydrolipoyllysine-residue acetyltransferase] S-acetyldihydrolipoyllysine

The pathway described above: Citrate cycle (TCA cycle) - Salmonella enterica subsp. enterica serovar Schwarzengrund
KEGG pathway sew00020
Class: Metabolism > Carbohydrate metabolism

The citrate cycle (TCA cycle, Krebs cycle) is an important aerobic pathway for the final steps of the oxidation of carbohydrates and fatty acids. The cycle starts with acetyl-CoA, the activated form of acetate, derived from glycolysis and pyruvate oxidation for carbohydrates and from beta oxidation of fatty acids. The two-carbon acetyl group in acetyl-CoA is transferred to the four-carbon compound of oxaloacetate to form the six-carbon compound of citrate. In a series of reactions two carbons in citrate are oxidized to CO2 and the reaction pathway supplies NADH for use in the oxidative phosphorylation and other metabolic processes. The pathway also supplies important precursor metabolites including 2-oxoglutarate. At the end of the cycle the remaining four-carbon part is transformed back to oxaloacetate. According to the genome sequence data, many organisms seem to lack genes for the full cycle, but contain genes for specific segments.

Modules complete in this genome:
Citrate cycle, first carbon oxidation, oxaloacetate => 2-oxoglutarate (M00010)
Citrate cycle, second carbon oxidation, 2-oxoglutarate => oxaloacetate (M00011)
Gluconeogenesis, oxaloacetate => fructose-6P (M00003)
Citrate cycle (TCA cycle, Krebs cycle) (M00009)
Pyruvate oxidation, pyruvate => acetyl-CoA (M00307)
Methylcitrate cycle (M00982)

Related pathways:
Glycolysis / Gluconeogenesis; Ascorbate and aldarate metabolism; Fatty acid biosynthesis; Fatty acid degradation; Oxidative phosphorylation; Arginine biosynthesis; Alanine, aspartate and glutamate metabolism; Valine, leucine and isoleucine degradation; Tyrosine metabolism; D-Amino acid metabolism; Glyoxylate and dicarboxylate metabolism
